Path2Models BMID000000141537: Steroid hormone biosynthesis
Organism: Penicillium chrysogenum (strain ATCC 28089 / DSM 1075 / Wisconsin 54-1255)
4 reactions and 1 gene.
The model assigns no subsystems; reactions are grouped by the KEGG pathway of their KEGG reaction, so a group may be only a fragment of its pathway. Arrows are two-way because the pipeline did not curate directions.

- H(+) + NADH(2-) + estrone ⇌ 17beta-estradiol + NAD(+) in the intracellular. Estradiol-17beta:NAD+ 17-oxidoreductase (EC 1.1.1.51, 1.1.1.62), encoded by Pc15g00160. KEGG R02352.
- H(+) + estrone + NADPH ⇌ 17beta-estradiol + NADP(+) in the intracellular. Estradiol-17beta:NADP+ 17-oxidoreductase (EC 1.1.1.51, 1.1.1.62), encoded by Pc15g00160. KEGG R02353.
- H(+) + 16alpha-hydroxyestrone + NADPH ⇌ estriol + NADP(+) in the intracellular. Estriol:NADP+ 17-oxidoreductase (EC 1.1.1.62), encoded by Pc15g00160. KEGG R04682.
- H(+) + NADH(2-) + 16alpha-hydroxyestrone ⇌ estriol + NAD(+) in the intracellular. Estriol:NAD+ 17-oxidoreductase (EC 1.1.1.62), encoded by Pc15g00160. KEGG R04681.